A KEGG organism pathway
Organism: Dickeya fangzhongdai ND14b (Prokaryotes > Bacteria > Enterobacteria > Dickeya)
Projected from a reference pathway through KEGG orthologs, so not all of it need apply to this organism.

[Genes]
* LH89_20905: flagellin [K02406]

The pathway described above: Shigellosis - Dickeya fangzhongdai ND14b
KEGG pathway ced05131
Class: Human Diseases > Infectious disease: bacterial
